Biosynthesis of cofactors - Sinorhizobium garamanticum (part 2 of 2)
KEGG pathway egi01240
Organism: Sinorhizobium garamanticum (Prokaryotes > Bacteria > Alphaproteobacteria > Sinorhizobium)
Derived from the reference map by orthology, which does not show that the pathway is active here.

Cobalamin biosynthesis, cobyrinate a,c-diamide => cobalamin (module M00122, partly present):
(5) Adenosyl cobinamide phosphate => Adenosine-GDP-cobinamide. Adenosyl cobinamide phosphate + GTP <=> Adenosine-GDP-cobinamide + Diphosphate (R05222, EC 2.7.7.62). Catalysed by adenosylcobinamide kinase / adenosylcobinamide-phosphate guanylyltransferase: cobU.
(6) New starting compound: Dimethylbenzimidazole => N1-(5-Phospho-alpha-D-ribosyl)-5,6-dimethylbenzimidazole. Nicotinate D-ribonucleotide + Dimethylbenzimidazole <=> Nicotinate + N1-(5-Phospho-alpha-D-ribosyl)-5,6-dimethylbenzimidazole + H+ (R04148, EC 2.4.2.21). Catalysed by nicotinate-nucleotide--dimethylbenzimidazole phosphoribosyltransferase: cobT (PZN02_003222).
(7) N1-(5-Phospho-alpha-D-ribosyl)-5,6-dimethylbenzimidazole => alpha-Ribazole. Reaction R04594. No gene is listed for this step.
(8) Adenosine-GDP-cobinamide + alpha-Ribazole => Cobamide coenzyme. Cobamide coenzyme + GMP <=> Adenosine-GDP-cobinamide + alpha-Ribazole (R05223, EC 2.7.8.26). Catalysed by adenosylcobinamide-GDP ribazoletransferase: PZN02_003221.

Riboflavin biosynthesis, plants and bacteria, GTP => riboflavin/FMN/FAD (module M00125, partly present):
(1) GTP => 2,5-Diamino-6-(5-phospho-D-ribosylamino)pyrimidin-4(3H)-one. GTP + 4 H2O <=> Formate + 2,5-Diamino-6-(5-phospho-D-ribosylamino)pyrimidin-4(3H)-one + 2 Orthophosphate (R00425, EC 3.5.4.25). Catalysed by 3,4-dihydroxy 2-butanone 4-phosphate synthase / GTP cyclohydrolase II: ribB (PZN02_000292).
(2) 2,5-Diamino-6-(5-phospho-D-ribosylamino)pyrimidin-4(3H)-one => 5-Amino-6-(5'-phosphoribosylamino)uracil. 2,5-Diamino-6-(5-phospho-D-ribosylamino)pyrimidin-4(3H)-one + H2O <=> 5-Amino-6-(5'-phosphoribosylamino)uracil + Ammonia (R03459, EC 3.5.4.26). Catalysed by diaminohydroxyphosphoribosylaminopyrimidine deaminase / 5-amino-6-(5-phosphoribosylamino)uracil reductase: ribD (PZN02_003916).
(3) 5-Amino-6-(5'-phosphoribosylamino)uracil => 5-Amino-6-(5'-phospho-D-ribitylamino)uracil. 5-Amino-6-(5'-phospho-D-ribitylamino)uracil + NADP+ <=> 5-Amino-6-(5'-phosphoribosylamino)uracil + NADPH + H+ (R03458, EC 1.1.1.193). Catalysed by diaminohydroxyphosphoribosylaminopyrimidine deaminase / 5-amino-6-(5-phosphoribosylamino)uracil reductase: ribD.
(4) 5-Amino-6-(5'-phospho-D-ribitylamino)uracil => 5-Amino-6-(1-D-ribitylamino)uracil. Reaction R07280. No gene is listed for this step.
(5) New starting compound: D-Ribulose 5-phosphate => L-3,4-Dihydroxybutan-2-one 4-phosphate. D-Ribulose 5-phosphate <=> L-3,4-Dihydroxybutan-2-one 4-phosphate + Formate (R07281, EC 4.1.99.12). Catalysed by 3,4-dihydroxy 2-butanone 4-phosphate synthase / GTP cyclohydrolase II: ribB.
(6) 5-Amino-6-(1-D-ribitylamino)uracil + L-3,4-Dihydroxybutan-2-one 4-phosphate => 6,7-Dimethyl-8-(D-ribityl)lumazine. 5-Amino-6-(1-D-ribitylamino)uracil + L-3,4-Dihydroxybutan-2-one 4-phosphate <=> 6,7-Dimethyl-8-(D-ribityl)lumazine + 2 H2O + Orthophosphate (R04457, EC 2.5.1.78). Catalysed by 6,7-dimethyl-8-ribityllumazine synthase: PZN02_002462, ribH (PZN02_003911).
(7) 6,7-Dimethyl-8-(D-ribityl)lumazine => Riboflavin. 2 6,7-Dimethyl-8-(D-ribityl)lumazine <=> Riboflavin + 5-Amino-6-(1-D-ribitylamino)uracil (R00066, EC 2.5.1.9). Catalysed by riboflavin synthase: PZN02_003915.
(8) Riboflavin => FMN. ATP + Riboflavin <=> ADP + FMN (R00549, EC 2.7.1.26). Catalysed by riboflavin kinase / FMN adenylyltransferase: PZN02_000402.
(9) FMN => FAD. ATP + FMN <=> Diphosphate + FAD (R00161, EC 2.7.7.2). Catalysed by riboflavin kinase / FMN adenylyltransferase: PZN02_000402.

Pimeloyl-ACP biosynthesis, BioC-BioH pathway, malonyl-ACP => pimeloyl-ACP (module M00572, partly present):
(1) Malonyl-[acyl-carrier protein] => Malonyl-[acp] methyl ester. Reaction R09543. No gene is listed for this step.
(2) Malonyl-[acp] methyl ester => 3-Ketoglutaryl-[acp] methyl ester. Malonyl-[acp] methyl ester + Malonyl-[acyl-carrier protein] <=> 3-Ketoglutaryl-[acp] methyl ester + CO2 + Acyl-carrier protein (R10115, EC 2.3.1.179, 2.3.1.41). Catalysed by 3-oxoacyl-[acyl-carrier-protein] synthase I: fabB (PZN02_001001); 3-oxoacyl-[acyl-carrier-protein] synthase II: PZN02_003156, PZN02_003157, fabF (PZN02_003982), fabF (PZN02_004222).
(3) 3-Ketoglutaryl-[acp] methyl ester => 3-Hydroxyglutaryl-[acp] methyl ester. 3-Ketoglutaryl-[acp] methyl ester + NADPH + H+ <=> 3-Hydroxyglutaryl-[acp] methyl ester + NADP+ (R10116, EC 1.1.1.100). Catalysed by 3-oxoacyl-[acyl-carrier protein] reductase: PZN02_000857, PZN02_001521, fabG (PZN02_003984), PZN02_004540, PZN02_004714, fabG (PZN02_006260).
(4) 3-Hydroxyglutaryl-[acp] methyl ester => Enoylglutaryl-[acp] methyl ester. 3-Hydroxyglutaryl-[acp] methyl ester <=> Enoylglutaryl-[acp] methyl ester + H2O (R10117, EC 4.2.1.59). Catalysed by 3-hydroxyacyl-[acyl-carrier-protein] dehydratase: PZN02_003155, fabZ (PZN02_003612).
(5) Enoylglutaryl-[acp] methyl ester => Glutaryl-[acp] methyl ester. Enoylglutaryl-[acp] methyl ester + NADPH + H+ <=> Glutaryl-[acp] methyl ester + NADP+ (R10118, EC 1.3.1.10). Catalysed by enoyl-[acyl-carrier protein] reductase I: fabI (PZN02_000299), fabI (PZN02_001002), fabI (PZN02_004609).
(6) Glutaryl-[acp] methyl ester => 3-Ketopimeloyl-[acp] methyl ester. Glutaryl-[acp] methyl ester + Malonyl-[acyl-carrier protein] <=> 3-Ketopimeloyl-[acp] methyl ester + CO2 + Acyl-carrier protein (R10119, EC 2.3.1.179, 2.3.1.41). Catalysed by 3-oxoacyl-[acyl-carrier-protein] synthase I: fabB; 3-oxoacyl-[acyl-carrier-protein] synthase II: PZN02_003156, PZN02_003157, fabF.
(7) 3-Ketopimeloyl-[acp] methyl ester => 3-Hydroxypimeloyl-[acp] methyl ester. 3-Ketopimeloyl-[acp] methyl ester + NADPH + H+ <=> 3-Hydroxypimeloyl-[acp] methyl ester + NADP+ (R10120, EC 1.1.1.100). Catalysed by 3-oxoacyl-[acyl-carrier protein] reductase: PZN02_000857, PZN02_001521, fabG, PZN02_004540, PZN02_004714.
(8) 3-Hydroxypimeloyl-[acp] methyl ester => Enoylpimeloyl-[acp] methyl ester. 3-Hydroxypimeloyl-[acp] methyl ester <=> Enoylpimeloyl-[acp] methyl ester + H2O (R10121, EC 4.2.1.59). Catalysed by 3-hydroxyacyl-[acyl-carrier-protein] dehydratase: PZN02_003155, fabZ.
(9) Enoylpimeloyl-[acp] methyl ester => Pimeloyl-[acyl-carrier protein] methyl ester. Enoylpimeloyl-[acp] methyl ester + NADPH + H+ <=> Pimeloyl-[acyl-carrier protein] methyl ester + NADP+ (R10122, EC 1.3.1.10). Catalysed by enoyl-[acyl-carrier protein] reductase I: fabI.
(10) Pimeloyl-[acyl-carrier protein] methyl ester => Pimeloyl-[acyl-carrier protein]. Reaction R09725. No gene is listed for this step.

De novo pyrimidine biosynthesis, glutamine (+ PRPP) => UMP (module M00051, partly present):
(1) L-Glutamine => Carbamoyl phosphate. 2 ATP + L-Glutamine + HCO3- + H2O <=> 2 ADP + Orthophosphate + L-Glutamate + Carbamoyl phosphate (R00575, EC 6.3.5.5). Catalysed by carbamoyl-phosphate synthase large subunit: carB (PZN02_003407), PZN02_005114; carbamoyl-phosphate synthase small subunit: carA (PZN02_002382).
(2) Carbamoyl phosphate => N-Carbamoyl-L-aspartate. Carbamoyl phosphate + L-Aspartate <=> Orthophosphate + N-Carbamoyl-L-aspartate (R01397, EC 2.1.3.2). Catalysed by aspartate carbamoyltransferase catalytic subunit: PZN02_003816.
(3) N-Carbamoyl-L-aspartate => (S)-Dihydroorotate. (S)-Dihydroorotate + H2O <=> N-Carbamoyl-L-aspartate (R01993, EC 3.5.2.3). Catalysed by dihydroorotase: pyrC (PZN02_000733), PZN02_003817, PZN02_004087.
(4) (S)-Dihydroorotate => Orotate. (S)-Dihydroorotate + Quinone <=> Orotate + Hydroquinone (R01868, EC 1.3.5.2). Catalysed by dihydroorotate dehydrogenase: PZN02_000670.
(5) Orotate + 5-Phospho-alpha-D-ribose 1-diphosphate => Orotidine 5'-phosphate. Orotidine 5'-phosphate + Diphosphate <=> Orotate + 5-Phospho-alpha-D-ribose 1-diphosphate (R01870, EC 2.4.2.10). Catalysed by orotate phosphoribosyltransferase: PZN02_000732.
(6) Orotidine 5'-phosphate => UMP. Orotidine 5'-phosphate <=> UMP + CO2 (R00965, EC 4.1.1.23). Catalysed by orotidine-5'-phosphate decarboxylase: pyrF (PZN02_000893), pyrF (PZN02_004672).

Ubiquinone biosynthesis, prokaryotes, chorismate (+ polyprenyl-PP) => ubiquinol (module M00117, partly present):
(1) Chorismate <=> 4-Hydroxybenzoate. Reaction R01302. No gene is listed for this step.
(2) 4-Hydroxybenzoate + all-trans-Polyprenyl diphosphate => 4-Hydroxy-3-polyprenylbenzoate. all-trans-Polyprenyl diphosphate + 4-Hydroxybenzoate <=> 4-Hydroxy-3-polyprenylbenzoate + Diphosphate (R05000, EC 2.5.1.39). Catalysed by 4-hydroxybenzoate polyprenyltransferase: ubiA (PZN02_000335).
(3) 4-Hydroxy-3-polyprenylbenzoate => 2-Polyprenylphenol. Reaction R04985. No gene is listed for this step.
(4) 2-Polyprenylphenol => 2-Polyprenyl-6-hydroxyphenol. Reaction R08768. No gene is listed for this step.
(5) 2-Polyprenyl-6-hydroxyphenol => 2-Polyprenyl-6-methoxyphenol. 2-Polyprenyl-6-hydroxyphenol + S-Adenosyl-L-methionine <=> 2-Polyprenyl-6-methoxyphenol + S-Adenosyl-L-homocysteine (R08769, EC 2.1.1.222). Catalysed by 2-polyprenyl-6-hydroxyphenyl methylase / 3-demethylubiquinone-9 3-methyltransferase: ubiG (PZN02_001940).
(6) 2-Polyprenyl-6-methoxyphenol => 2-Methoxy-6-all-trans-polyprenyl-1,4-benzoquinol. 2-Polyprenyl-6-methoxyphenol + Oxygen <=> 2-Methoxy-6-all-trans-polyprenyl-1,4-benzoquinol + H2O (R12658, EC 1.14.13.-). Catalysed by 2-octaprenyl-6-methoxyphenol hydroxylase: PZN02_001395, PZN02_003497.
(7) 2-Methoxy-6-all-trans-polyprenyl-1,4-benzoquinol => 5-Methoxy-2-methyl-3-(all-trans-polyprenyl)benzene-1,4-diol. S-Adenosyl-L-methionine + 2-Methoxy-6-all-trans-polyprenyl-1,4-benzoquinol <=> S-Adenosyl-L-homocysteine + 5-Methoxy-2-methyl-3-(all-trans-polyprenyl)benzene-1,4-diol (R09737, EC 2.1.1.201). Catalysed by demethylmenaquinone methyltransferase / 2-methoxy-6-polyprenyl-1,4-benzoquinol methylase: ubiE (PZN02_000854).
(8) 5-Methoxy-2-methyl-3-(all-trans-polyprenyl)benzene-1,4-diol => 3-Demethylubiquinol. Reaction R12067. No gene is listed for this step.
(9) 3-Demethylubiquinol => Ubiquinol. S-Adenosyl-L-methionine + 3-Demethylubiquinol <=> S-Adenosyl-L-homocysteine + Ubiquinol (R12657, EC 2.1.1.64). Catalysed by 2-polyprenyl-6-hydroxyphenyl methylase / 3-demethylubiquinone-9 3-methyltransferase: ubiG.

Pyridoxal phosphate biosynthesis, erythrose-4P => pyridoxal-P (module M00124, partly present):
(1) D-Erythrose 4-phosphate <=> 4-Phospho-D-erythronate. Reaction R01825. No gene is listed for this step.
(2) 4-Phospho-D-erythronate <=> 2-Oxo-3-hydroxy-4-phosphobutanoate. Reaction R04210. No gene is listed for this step.
(3) 2-Oxo-3-hydroxy-4-phosphobutanoate <=> O-Phospho-4-hydroxy-L-threonine. O-Phospho-4-hydroxy-L-threonine + 2-Oxoglutarate <=> 2-Oxo-3-hydroxy-4-phosphobutanoate + L-Glutamate (R05085, EC 2.6.1.52). Catalysed by phosphoserine aminotransferase: PZN02_001836.
(4) O-Phospho-4-hydroxy-L-threonine => 2-Amino-3-oxo-4-phosphonooxybutyrate. O-Phospho-4-hydroxy-L-threonine + NAD+ <=> 2-Amino-3-oxo-4-phosphonooxybutyrate + NADH + H+ (R05681, EC 1.1.1.262). Catalysed by 4-hydroxythreonine-4-phosphate dehydrogenase: pdxA (PZN02_003977).
(5) 2-Amino-3-oxo-4-phosphonooxybutyrate => 3-Amino-2-oxopropyl phosphate. 2-Amino-3-oxo-4-phosphonooxybutyrate <=> 3-Amino-2-oxopropyl phosphate + CO2 (R07406, EC 1.1.1.262). Catalysed by 4-hydroxythreonine-4-phosphate dehydrogenase: pdxA.
(6) 3-Amino-2-oxopropyl phosphate => Pyridoxine phosphate. 3-Amino-2-oxopropyl phosphate + 1-Deoxy-D-xylulose 5-phosphate <=> Pyridoxine phosphate + Orthophosphate + 2 H2O (R05838, EC 2.6.99.2). Catalysed by pyridoxine 5-phosphate synthase: PZN02_002619.
(7) Pyridoxine phosphate => Pyridoxal phosphate. Pyridoxine phosphate + Oxygen <=> Hydrogen peroxide + Pyridoxal phosphate (R00278, EC 1.4.3.5). Catalysed by pyridoxamine 5'-phosphate oxidase: pdxH (PZN02_000302).

Thiamine biosynthesis, prokaryotes, AIR (+ DXP/glycine) => TMP/TPP (module M00895, partly present):
(1) Sulfur-carrier protein => Adenylyl-[sulfur-carrier protein]. Reaction R07459. No gene is listed for this step.
(2) Adenylyl-[sulfur-carrier protein] => Thiocarboxy-[sulfur-carrier protein]. Reaction R07461. No gene is listed for this step.
(3) New starting compound: Glycine => Iminoglycine. Glycine + Oxygen <=> Iminoglycine + Hydrogen peroxide (R07463, EC 1.4.3.19). Catalysed by glycine oxidase: PZN02_002268, thiO (PZN02_005514).
(4) 1-Deoxy-D-xylulose 5-phosphate + Iminoglycine + Thiocarboxy-[sulfur-carrier protein] => 2-[(2R,5Z)-2-Carboxy-4-methylthiazol-5(2H)-ylidene]ethyl phosphate. 1-Deoxy-D-xylulose 5-phosphate + Iminoglycine + Thiocarboxy-[sulfur-carrier protein] <=> 2-[(2R,5Z)-2-Carboxy-4-methylthiazol-5(2H)-ylidene]ethyl phosphate + Sulfur-carrier protein + 2 H2O (R10247, EC 2.8.1.10). Catalysed by thiazole synthase: PZN02_005512.
(5) 2-[(2R,5Z)-2-Carboxy-4-methylthiazol-5(2H)-ylidene]ethyl phosphate => 2-(2-Carboxy-4-methylthiazol-5-yl)ethyl phosphate. Reaction R09977. No gene is listed for this step.
(6) New starting compound: Aminoimidazole ribotide => 4-Amino-2-methyl-5-(phosphooxymethyl)pyrimidine. Aminoimidazole ribotide + S-Adenosyl-L-methionine <=> 4-Amino-2-methyl-5-(phosphooxymethyl)pyrimidine + 5'-Deoxyadenosine + L-Methionine + Formate + CO (R03472, EC 4.1.99.17). Catalysed by phosphomethylpyrimidine synthase: thiC (PZN02_005515).
(7) 4-Amino-2-methyl-5-(phosphooxymethyl)pyrimidine => 4-Amino-5-hydroxymethyl-2-methylpyrimidine diphosphate. ATP + 4-Amino-2-methyl-5-(phosphooxymethyl)pyrimidine <=> ADP + 4-Amino-5-hydroxymethyl-2-methylpyrimidine diphosphate (R04509, EC 2.7.4.7). Catalysed by hydroxymethylpyrimidine/phosphomethylpyrimidine kinase: thiD (PZN02_004380).
(8) 4-Amino-5-hydroxymethyl-2-methylpyrimidine diphosphate + 2-(2-Carboxy-4-methylthiazol-5-yl)ethyl phosphate => Thiamin monophosphate. 4-Amino-5-hydroxymethyl-2-methylpyrimidine diphosphate + 2-(2-Carboxy-4-methylthiazol-5-yl)ethyl phosphate <=> Thiamin monophosphate + Diphosphate + CO2 (R10712, EC 2.5.1.3). Catalysed by thiamine-phosphate pyrophosphorylase: PZN02_001780, PZN02_005511.
(9) Thiamin monophosphate => Thiamin diphosphate. Reaction R00617. No gene is listed for this step.

Further reactions:
  Demethylmenaquinol => Menaquinol. Demethylmenaquinol + S-Adenosyl-L-methionine <=> Menaquinol + S-Adenosyl-L-homocysteine (R09736, EC 2.1.1.163). Catalysed by demethylmenaquinone methyltransferase / 2-methoxy-6-polyprenyl-1,4-benzoquinol methylase: ubiE.
  Coproporphyrin III => Fe-coproporphyrin III. Fe-coproporphyrin III + 2 H+ <=> Coproporphyrin III + Fe2+ (R11329, EC 4.99.1.9). Catalysed by protoporphyrin/coproporphyrin ferrochelatase: hemH.
  D-Fructose 6-phosphate => D-Mannose 6-phosphate. D-Mannose 6-phosphate <=> D-Fructose 6-phosphate (R00772, EC 5.3.1.8). Catalysed by mannose-6-phosphate isomerase: pmi (PZN02_001549).
  Glycine => 5-Aminolevulinate. Succinyl-CoA + Glycine <=> 5-Aminolevulinate + CoA + CO2 (R00830, EC 2.3.1.37). Catalysed by 5-aminolevulinate synthase: hemA (PZN02_001541).
  Sirohydrochlorin => Siroheme. Siroheme + 2 H+ <=> Fe2+ + Sirohydrochlorin (R02864, EC 4.99.1.4). Catalysed by uroporphyrin-III C-methyltransferase / precorrin-2 dehydrogenase / sirohydrochlorin ferrochelatase: cysG, PZN02_005173.
  D-Glucose 1-phosphate => UDP-glucose. UTP + D-Glucose 1-phosphate <=> Diphosphate + UDP-glucose (R00289, EC 2.7.7.9). Catalysed by UTP--glucose-1-phosphate uridylyltransferase: galU (PZN02_001750), PZN02_004377.
  UDP-glucose => UDP-glucuronate. UDP-glucose + H2O + 2 NAD+ <=> UDP-glucuronate + 2 NADH + 2 H+ (R00286, EC 1.1.1.22). Catalysed by UDPglucose 6-dehydrogenase: rkpK (PZN02_000044).
  L-Gulonate => L-Gulono-1,4-lactone. L-Gulono-1,4-lactone + H2O <=> L-Gulonate (R02933, EC 3.1.1.17). Catalysed by gluconolactonase: PZN02_004654.
  Thiamine => Thiamin diphosphate. ATP + Thiamine <=> AMP + Thiamin diphosphate (R00619, EC 2.7.6.2). Catalysed by thiamine pyrophosphokinase: PZN02_001339.
  [5-(Aminomethyl)furan-3-yl]methyl phosphate => [5-(Aminomethyl)furan-3-yl]methyl diphosphate. [5-(Aminomethyl)furan-3-yl]methyl phosphate + ATP <=> [5-(Aminomethyl)furan-3-yl]methyl diphosphate + ADP (R11039, EC 2.7.4.31). Catalysed by 5-(aminomethyl)-3-furanmethanol phosphate kinase: PZN02_006195.
  3-Aminopropanal => beta-Alanine. 3-Aminopropanal + NAD+ + H2O <=> beta-Alanine + NADH + H+ (R00904, EC 1.2.1.3). Catalysed by aldehyde dehydrogenase (NAD+): PZN02_002122, PZN02_004647, PZN02_004815, PZN02_004998.
  8-Amino-7-(carboxyamino)nonanoate => Dethiobiotin. 8-Amino-7-(carboxyamino)nonanoate + ATP <=> Dethiobiotin + ADP + Orthophosphate (R12934, EC 6.3.3.3). Catalysed by dethiobiotin synthetase: bioD.
  Chorismate => 4-Amino-4-deoxychorismate. Chorismate + L-Glutamine <=> 4-Amino-4-deoxychorismate + L-Glutamate (R01716, EC 2.6.1.85). Catalysed by para-aminobenzoate synthetase component I: PZN02_001762.
  4-Amino-4-deoxychorismate => 4-Aminobenzoate. 4-Amino-4-deoxychorismate <=> 4-Aminobenzoate + Pyruvate (R05553, EC 4.1.3.38). Catalysed by 4-amino-4-deoxychorismate lyase: PZN02_001761.
  Phylloquinone => Phylloquinol. Phylloquinone + NADH + H+ <=> Phylloquinol + NAD+ (R03816, EC 1.6.5.2). Catalysed by NAD(P)H dehydrogenase (quinone): PZN02_005758; NAD(P)H dehydrogenase (quinone): wrbA (PZN02_005370), wrbA (PZN02_006112); NAD(P)H dehydrogenase (quinone): PZN02_002613, PZN02_002630.
  Heme => Heme O. Heme + H2O + trans,trans-Farnesyl diphosphate <=> Heme O + Diphosphate (R07411, EC 2.5.1.141). Catalysed by heme o synthase: PZN02_000288.
  Heme O => Heme A. Heme O + H2O + 2 Acceptor <=> Heme A + 2 Reduced acceptor (R07412, EC 1.17.99.9). Catalysed by heme a synthase: PZN02_003886.
  GTP => 7,8-Dihydroneopterin 3'-triphosphate. GTP + H2O <=> 7,8-Dihydroneopterin 3'-triphosphate + Formate (R00424, EC 3.5.4.16). Catalysed by GTP cyclohydrolase IA: folE.
  7,8-Dihydroneopterin 3'-triphosphate => 6-Pyruvoyltetrahydropterin. 7,8-Dihydroneopterin 3'-triphosphate <=> 6-Pyruvoyltetrahydropterin + Triphosphate (R04286, EC 4.2.3.12). Catalysed by 6-pyruvoyltetrahydropterin/6-carboxytetrahydropterin synthase: queD (PZN02_004313).
  4-Methyl-5-(2-phosphooxyethyl)thiazole + 4-Amino-5-hydroxymethyl-2-methylpyrimidine diphosphate => Thiamin monophosphate. 4-Amino-5-hydroxymethyl-2-methylpyrimidine diphosphate + 4-Methyl-5-(2-phosphooxyethyl)thiazole <=> Diphosphate + Thiamin monophosphate (R03223, EC 2.5.1.3). Catalysed by thiamine-phosphate pyrophosphorylase: PZN02_001780, PZN02_005511.
  Menaquinone => Menaquinol. Menaquinone + H+ + NADH <=> Menaquinol + NAD+ (R02964, EC 1.6.5.2). Catalysed by NAD(P)H dehydrogenase (quinone): PZN02_005758; NAD(P)H dehydrogenase (quinone): wrbA; NAD(P)H dehydrogenase (quinone): PZN02_002613, PZN02_002630.
  NAD+ => NADP+. ATP + NAD+ <=> ADP + NADP+ (R00104, EC 2.7.1.23). Catalysed by NAD+ kinase: PZN02_003789.
  Dihydrofolate <=> Folate. Dihydrofolate + NAD+ <=> Folate + NADH + H+ (R02235, EC 1.5.1.3). Catalysed by dihydrofolate reductase: PZN02_002568.
  Folate => Tetrahydrofolate. Tetrahydrofolate + 2 NAD+ <=> Folate + 2 NADH + 2 H+ (R00937, EC 1.5.1.3). Catalysed by dihydrofolate reductase: PZN02_002568.
  Tetrahydrofolate <=> THF-L-glutamate. ATP + Tetrahydrofolate + L-Glutamate <=> ADP + Orthophosphate + THF-L-glutamate (R00942, EC 6.3.2.17). Catalysed by dihydrofolate synthase / folylpolyglutamate synthase: PZN02_001217.
  Folate => Tetrahydrofolate. Tetrahydrofolate + 2 NADP+ <=> Folate + 2 NADPH + 2 H+ (R00940, EC 1.5.1.3). Catalysed by dihydrofolate reductase: PZN02_002568.
  Dihydrofolate <=> Folate. Dihydrofolate + NADP+ <=> Folate + NADPH + H+ (R02236, EC 1.5.1.3). Catalysed by dihydrofolate reductase: PZN02_002568.
  UDP-glucuronate <=> UDP-D-galacturonate (R01385, EC 5.1.3.6). Catalysed by UDP-glucuronate 4-epimerase: PZN02_000043.
  4-Amino-5-hydroxymethyl-2-methylpyrimidine => 4-Amino-2-methyl-5-(phosphooxymethyl)pyrimidine. ATP + 4-Amino-5-hydroxymethyl-2-methylpyrimidine <=> ADP + 4-Amino-2-methyl-5-(phosphooxymethyl)pyrimidine (R03471, EC 2.7.1.49). Catalysed by hydroxymethylpyrimidine/phosphomethylpyrimidine kinase: thiD.
  Enzyme N6-(dihydrolipoyl)lysine <=> Enzyme N6-(lipoyl)lysine. Enzyme N6-(dihydrolipoyl)lysine + NAD+ <=> Enzyme N6-(lipoyl)lysine + NADH + H+ (R07618, EC 1.8.1.4). Catalysed by dihydrolipoyl dehydrogenase: lpdA (PZN02_001485), lpdA (PZN02_001622), lpdA (PZN02_003665).
  Pyridoxal <=> Pyridoxal phosphate. ATP + Pyridoxal <=> ADP + Pyridoxal phosphate (R00174, EC 2.7.1.35). Catalysed by pyridoxine kinase: pdxY (PZN02_001274).
  L-Methionine => S-Adenosyl-L-methionine. Orthophosphate + Diphosphate + S-Adenosyl-L-methionine <=> ATP + L-Methionine + H2O (R00177, EC 2.5.1.6). Catalysed by S-adenosylmethionine synthetase: metK (PZN02_000802).
  Nicotinamide => Nicotinate. Nicotinamide + H2O <=> Nicotinate + Ammonia (R01268, EC 3.5.1.19). Catalysed by nicotinamidase/pyrazinamidase: pncA (PZN02_000639).
  Nicotinate => Nicotinate D-ribonucleotide. Nicotinate D-ribonucleotide + Diphosphate + ADP + Orthophosphate <=> Nicotinate + 5-Phospho-alpha-D-ribose 1-diphosphate + ATP + H2O + H+ (R01724, EC 6.3.4.21). Catalysed by nicotinate phosphoribosyltransferase: pncB (PZN02_000638).
  Cob(I)alamin => Cobamide coenzyme. ATP + Cob(I)alamin <=> Triphosphate + Cobamide coenzyme (R01492, EC 2.5.1.17). Catalysed by cob(I)alamin adenosyltransferase: PZN02_001916; cob(I)alamin adenosyltransferase: cobO.
  Pyridoxine <=> Pyridoxine phosphate. ATP + Pyridoxine <=> ADP + Pyridoxine phosphate (R01909, EC 2.7.1.35). Catalysed by pyridoxine kinase: pdxY.
  3-(4-Hydroxyphenyl)pyruvate => Homogentisate. 3-(4-Hydroxyphenyl)pyruvate + Oxygen <=> Homogentisate + CO2 (R02521, EC 1.13.11.27). Catalysed by 4-hydroxyphenylpyruvate dioxygenase: hppD (PZN02_001614).
  L-Cysteine => [Enzyme]-S-sulfanylcysteine. [Enzyme]-cysteine + L-Cysteine <=> [Enzyme]-S-sulfanylcysteine + L-Alanine (R07460, EC 2.8.1.7). Catalysed by cysteine desulfurase: PZN02_003365, nifS (PZN02_006232).
  Reduced FMN => Dimethylbenzimidazole. Reduced FMN + Oxygen <=> Dimethylbenzimidazole + D-Erythrose 4-phosphate + H2O (R09083, EC 1.13.11.79). Catalysed by 5,6-dimethylbenzimidazole synthase: bluB (PZN02_003263).
  7,8-Dihydrobiopterin => Tetrahydrobiopterin. Tetrahydrobiopterin + NADP+ <=> 7,8-Dihydrobiopterin + NADPH + H+ (R11765, EC 1.5.1.3). Catalysed by dihydrofolate reductase: PZN02_002568.
  THF-polyglutamate <=> THF-polyglutamate. ATP + THF-polyglutamate(n) + L-Glutamate <=> ADP + Orthophosphate + THF-polyglutamate(n+1) (R04241, EC 6.3.2.17). Catalysed by dihydrofolate synthase / folylpolyglutamate synthase: PZN02_001217.

Modules complete in this genome:
  Tetrahydrofolate biosynthesis, GTP => THF (M00126)
  Adenine ribonucleotide biosynthesis, IMP => ADP,ATP (M00049)
  Pyrimidine ribonucleotide biosynthesis, UMP => UDP/UTP,CDP/CTP (M00052)
  C1-unit interconversion, prokaryotes (M00140)
  NAD biosynthesis, aspartate => quinolinate => NAD (M00115)
  Glutathione biosynthesis, glutamate => glutathione (M00118)
  Pantothenate biosynthesis, valine/L-aspartate => pantothenate (M00119)
  Coenzyme A biosynthesis, pantothenate => CoA (M00120)
  Biotin biosynthesis, pimeloyl-ACP/CoA => biotin (M00123)
  Lipoic acid biosynthesis, plants and bacteria, octanoyl-ACP => dihydrolipoyl-E2/H (M00881)
  Molybdenum cofactor biosynthesis, GTP => molybdenum cofactor (M00880)
  Cobalamin biosynthesis, aerobic, uroporphyrinogen III => precorrin 2 => cobyrinate a,c-diamide (M00925)
